224308.43 (emmamglass/ProbioticsAndWomensHealth): Inositol phosphate metabolism
Organism: Bacillus subtilis subsp. subtilis str. 168
12 reactions and 18 genes.
The model file names no subsystems; reactions are grouped by the subsystem or pathway that their identifiers have in BiGG, VMH, KEGG or MetaCyc, so a group may be only a fragment of its pathway.
Identifiers like eat:EAT1b_2794 are KEGG genes, often of other species, which seem to stand in for this genome's matching genes.

1. 1D-myo-Inositol 1-phosphate phosphohydrolase (rxn30897_c), EC 3.1.3.25
   Inositol 1-phosphate + H2O -> L-Inositol + Phosphate  (cytosol)
   Genes: eat:EAT1b_2794 or bsu:BSU14670

2. 1D-myo-Inositol 4-phosphate phosphohydrolase (rxn28169_c), EC 3.1.3.25
   Inositol 4-phosphate + H2O -> Phosphate + L-Inositol  (cytosol)
   Genes: eat:EAT1b_2794 or bsu:BSU14670

3. 5-Deoxy-Glucuranate Isomerase (rxn12146_c), EC 5.3.1.-
   5-Deoxy glucuronic acid <-> DKH  (cytosol)
   Genes: bsu:BSU39750

4. Myo-Inositol-Hexaphosphate 3-Phosphohydrolase (rxn28543_c), EC 3.1.3.62, 3.1.3.8
   Phytate + H2O <-> Inositol 1,2,4,5,6-pentakisphosphate + Phosphate  (cytosol)
   Genes: bsu:BSU19800

5. 3D-(3,5/4)-Trihydroxycyclohexane-1,2-Dione Acylhydrolase (Decyclizing) (rxn12147_c), EC 3.7.1.-, 3.7.1.22
   H+ + 5-Deoxy glucuronic acid -> H2O + DKDI  (cytosol)
   Genes: bsu:BSU39730

6. D-Chiro-Inositol:Nad+ Oxidoreductase (rxn16798_c), EC 1.1.1.18, 1.1.1.369
   (+)-chiro-inositol + NAD <-> (2R,3R,4S,5S,6R)-2,3,4,5,6-pentahydroxycyclohexanone + NADH + H+  (cytosol)
   Genes: lao:AOX59_17155 or gka:GK1899 or bsu:BSU39700 or bsu:BSU27770

7. 2,4,6/3,5-pentahydroxycyclohexanone 2-isomerase (rxn16799_c), EC 5.3.99.-, 5.3.99.11
   (2R,3R,4S,5S,6R)-2,3,4,5,6-pentahydroxycyclohexanone <-> 2-Inosose  (cytosol)
   Genes: bsu:BSU39680

8. 2,4,6/3,5-Pentahydroxycyclohexanone hydro-lyase (rxn02007_c), EC 4.2.1.44
   2-Inosose -> DKDI + H2O  (cytosol)
   Genes: woc:BA177_04040 or bsu:BSU39720

9. scyllo-inositol:NADP+ oxidoreductase (rxn16801_c), EC 1.1.1.-, 1.1.1.371
   scyllo-Inositol + NADP <-> NADPH + H+ + 2-Inosose  (cytosol)
   Genes: svl:Strvi_8240 or bsu:BSU31170 or bsut:BSUB_03581

10. Scyllo-Inositol:Nad+ Oxidoreductase (rxn16800_c), EC 1.1.1.-, 1.1.1.370
   scyllo-Inositol + NAD <-> NADH + H+ + 2-Inosose  (cytosol)
   Genes: bsu:BSU10850

11. ATP:5-dehydro-2-deoxy-D-gluconate 6-phosphotransferase (rxn03023_c), EC 2.7.1.92
   5-Dehydro-2-deoxy-D-gluconate + ATP <-> ADP + H+ + DKHP  (cytosol)
   Genes: bsu:BSU39740

12. 2-Deoxy-5-Keto-D-Gluconic Acid 6-Phosphate Dihydroxyacetone Phosphate-Lyase (rxn01176_c), EC 4.1.2.29
   DKHP <-> 3-Oxopropanoate + Glycerone-phosphate  (cytosol)
   Genes: bsu:BSU39670

Genes: eat:EAT1b_2794, bsu:BSU14670, bsu:BSU39670, bsu:BSU39750, woc:BA177_04040, bsu:BSU39720, bsu:BSU19800, bsu:BSU39730, lao:AOX59_17155, gka:GK1899, bsu:BSU39700, bsu:BSU27770, svl:Strvi_8240, bsu:BSU31170, bsut:BSUB_03581, bsu:BSU39680, bsu:BSU10850, bsu:BSU39740